oxylipin metabolism in an organism or community that the file does not name
Subsystem of Model Exported from COBRA Toolbox (emilpaulitz/PCM), a genome-scale metabolic model of an organism or community that the file does not name. It holds 7 reactions and 7 genes.

reaction | equation | compartment | EC | gene rule | PMID
LOX_h_EXP_1: 13-lipoperoxidase | O2, oxygen [chloroplast] + [FA0101] FA 18:3(9Z,12Z,15Z) [chloroplastMembrane] + 0.381432 prot_G00212 [chloroplast] => [FA0200] FA 18:3;O2 [(9Z,11E,15Z)-(13S)-Hydroperoxyoctadeca-9,11,15-trienoate] [chloroplastMembrane] | several | 1.13.11.12 | ATAre_2_1G59750 | -
AOS_h: Allene oxide synthase | [FA0200] FA 18:3;O2 [(9Z,11E,15Z)-(13S)-Hydroperoxyoctadeca-9,11,15-trienoate] [chloroplastMembrane] + 0.0252128 prot_G01328 [chloroplast] => [FA0200] FA 18:4;O [(9Z)-(13S)-12,13-Epoxyoctadeca-9,11,15-trienoate] [chloroplastMembrane] + H2O, water [chloroplast] | several | 4.2.1.92 | ATAre_2_5G41450 | -
AOX_h_EXP_1: Allene oxide cyclase | [FA0200] FA 18:4;O [(9Z)-(13S)-12,13-Epoxyoctadeca-9,11,15-trienoate] [chloroplastMembrane] + 0.0862074 prot_G00852 [chloroplast] => [FA0201] FA 18:4;O [(15Z)-12-Oxophyto-10,15-dienoate] [chloroplastMembrane] | several | 5.3.99.6 | ATAre_2_3G34590 | -
AOX_h_EXP_2: Allene oxide cyclase | [FA0200] FA 18:4;O [(9Z)-(13S)-12,13-Epoxyoctadeca-9,11,15-trienoate] [chloroplastMembrane] + 0.0854074 prot_G00842 [chloroplast] => [FA0201] FA 18:4;O [(15Z)-12-Oxophyto-10,15-dienoate] [chloroplastMembrane] | several | 5.3.99.6 | ATAre_2_3G34600 | -
AOX_h_EXP_3: Allene oxide cyclase | [FA0200] FA 18:4;O [(9Z)-(13S)-12,13-Epoxyoctadeca-9,11,15-trienoate] [chloroplastMembrane] + 0.0878963 prot_G00736 [chloroplast] => [FA0201] FA 18:4;O [(15Z)-12-Oxophyto-10,15-dienoate] [chloroplastMembrane] | several | 5.3.99.6 | ATAre_2_3G34610 | -
LOX_h_EXP_2: 13-lipoperoxidase | O2, oxygen [chloroplast] + [FA0101] FA 18:3(9Z,12Z,15Z) [chloroplastMembrane] + 0.382153 prot_G00031 [chloroplast] => [FA0200] FA 18:3;O2 [(9Z,11E,15Z)-(13S)-Hydroperoxyoctadeca-9,11,15-trienoate] [chloroplastMembrane] | several | 1.13.11.12 | ATAre_2_1G64450 | -
LOX_h_EXP_3: 13-lipoperoxidase | O2, oxygen [chloroplast] + [FA0101] FA 18:3(9Z,12Z,15Z) [chloroplastMembrane] + 0.372504 prot_G00863 [chloroplast] => [FA0200] FA 18:3;O2 [(9Z,11E,15Z)-(13S)-Hydroperoxyoctadeca-9,11,15-trienoate] [chloroplastMembrane] | several | 1.13.11.12 | ATAre_2_3G40940 | -